GCA_029023865.1 (dienerlab/2026_strain_course): thiamine salvage IV (yeast)
Organism: an organism or community that the file does not name
4 reactions and 3 genes.

- H2O + Thiamine phosphate → Phosphate + Thiamin in the cytosol. thiamin monophosphate phosphohydrolase (EC 3.1.3.100), encoded by CP118969_1_2141.
- ATP + Toxopyrimidine → H+ + ADP + 4-Amino-5-phosphomethyl-2-methylpyrimidine in the cytosol. ATP:4-amino-5-hydroxymethyl-2-methylpyrimidine 5-phosphotransferase (EC 2.7.1.49), encoded by CP118969_1_1280.
- H+ + ATP + 4-Amino-5-phosphomethyl-2-methylpyrimidine ⇌ ADP + 4-Amino-2-methyl-5-diphosphomethylpyrimidine in the cytosol. ATP:4-amino-2-methyl-5-phosphomethylpyrimidine phosphotransferase (EC 2.7.4.7), encoded by CP118969_1_1280.
- ATP + 4-Methyl-5--2-hydroxyethyl-thiazole → H+ + ADP + 4-Methyl-5--2-phosphoethyl-thiazole in the cytosol. ATP:4-methyl-5-(2-hydroxyethyl)-thiazole 2-phosphotransferase (EC 2.7.1.50), encoded by CP118969_1_1281.

Genes: CP118969_1_2141, CP118969_1_1280, CP118969_1_1281